Anaplerotic Reactions in an organism or community that the file does not name
Subsystem of 165 (SBRG/bigg_models), a genome-scale metabolic model of an organism or community that the file does not name. It holds 8 reactions and 9 genes.

1. Isocitrate lyase, EC 4.1.3.1
   Isocitrate -> Succinate + Glyoxylate  (cytosol)
   Genes: SSON_4187

2. Malate synthase, EC 2.3.3.9
   Acetyl-CoA + H2O + Glyoxylate -> H+ + CoA + L-Malate  (cytosol)
   Genes: SSON_4186

3. Malic enzyme (NAD), EC 1.1.1.38, 1.1.1.39
   NAD+ + L-Malate -> Pyruvate + CO2 + NADH  (cytosol)
   Genes: SSON_1645

4. Malic enzyme (NADP), EC 1.1.1.40
   NADP+ + L-Malate -> NADPH + Pyruvate + CO2  (cytosol)
   Genes: SSON_2543

5. Inorganic diphosphatase, EC 3.6.1.1
   Diphosphate + H2O -> 2 Phosphate + H+  (cytosol)
   Genes: SSON_2892 or SSON_4408 or SSON_2584

6. Inorganic triphosphatase, EC 3.6.1.25
   Inorganic triphosphate + H2O -> Diphosphate + Phosphate + H+  (cytosol)
   Genes: SSON_2584 or SSON_2892

7. Phosphoenolpyruvate carboxylase, EC 4.1.1.31
   Phosphoenolpyruvate + H2O + CO2 -> Oxaloacetate + H+ + Phosphate  (cytosol)
   Genes: SSON_4129

8. Phosphoenolpyruvate carboxykinase, EC 4.1.1.49
   ATP + Oxaloacetate -> ADP + CO2 + Phosphoenolpyruvate  (cytosol)
   Genes: SSON_3534

Genes: SSON_4187, SSON_4186, SSON_1645, SSON_2543, SSON_2892, SSON_4408, SSON_2584, SSON_4129, SSON_3534